A KEGG organism pathway
Organism: Synechococcus sp. WH 8109 (Prokaryotes > Bacteria > Cyanobacteriota > Synechococcus)
Projected from a reference pathway through KEGG orthologs, so not all of it need apply to this organism.

## Interactions and regulation (reference wiring, genes placed by orthology)
Key: -> activation, -| inhibition, => induced expression, =| repressed expression, --- binding, -+- dissociation, ..> indirect effect, -/- lost interaction, ... state change.
Orthophosphate is linked to the complex of Syncc8109_1265 [pstB] + pstA + pstC + Syncc8109_1378 [pstS]/Syncc8109_1542 [pstS] (relation type not given)
Orthophosphoric monoester is linked to the complex of Syncc8109_1395 [phnC] + Syncc8109_1396 [phnE] + Syncc8109_1394 [phnD] (relation type not given)
Lipopolysaccharide is linked to Syncc8109_0106 [wzt] (relation type not given)
Fe3+ is linked to the complex of futC + futB + Syncc8109_1056 [afuA] (relation type not given)
L-Amino acid is linked to the complex of glnQ + hisM + batB + hisJ (relation type not given)
Lipopolysaccharide is linked to the complex of Syncc8109_1444 [lptB] + Syncc8109_1443 [lptG] (relation type not given)
Maltose/Maltodextrin is linked to Syncc8109_1252 [malK]/Syncc8109_0562 [msmX] (relation type not given)
Galactose oligosaccharide/Cyclomaltodextrin/Maltodextrin is linked to Syncc8109_1252 [malK]/Syncc8109_0562 [msmX] (relation type not given)
Melibiose/Raffinose/Isomaltotriose is linked to Syncc8109_0562 [msmX] (relation type not given)
Mannitol/D-Sorbitol is linked to Syncc8109_1252 [malK]/Syncc8109_0562 [msmX] (relation type not given)
Urea is linked to the complex of urtE + urtD + urtC + urtB + urtA1 (relation type not given)
Sucrose/Maltose/alpha,alpha-Trehalose is linked to Syncc8109_0562 [msmX] (relation type not given)
alpha,alpha-Trehalose/Maltose is linked to the complex of Syncc8109_1252 [malK] + Syncc8109_1253 [thuG] + Syncc8109_1254 [thuF] + Syncc8109_1255 [thuE] (relation type not given)
Cellobiose is linked to Syncc8109_0562 [msmX] (relation type not given)
Chitobiose is linked to the complex of Syncc8109_2033 [chiG] + lacF + Syncc8109_0131 [chiE] (relation type not given)
alpha-1,5-L-Arabinobiose/alpha-1,5-L-Arabinotriose/alpha-1,5-L-Arabinotetraose is linked to Syncc8109_0562 [msmX] (relation type not given)
Chitobiose is linked to Syncc8109_0562 [msmX] (relation type not given)
Phospholipid is linked to the complex of Syncc8109_0200 [mlaF] + Syncc8109_2184 [mlaE] + Syncc8109_0201 [mlaD] (relation type not given)
Manganese is linked to the complex of Syncc8109_1174 [mntA] + Syncc8109_1176 [mntB] + Syncc8109_1173 [mntC] (relation type not given)
D-Glucose/D-Mannose is linked to Syncc8109_0562 [msmX] (relation type not given)
Biotin is linked to Syncc8109_1468 [bioY] (relation type not given)
Biotin is linked to the complex of Syncc8109_2119 [ecfT] + Syncc8109_2484 [ecfA1] + Syncc8109_1468 [bioY] + Syncc8109_1405 [ecfA2] (relation type not given)

## Genes
Syncc8109_1056: ABC-type Fe3+ transport system periplasmic component [K02012]
futB (Syncc8109_0735): putative iron ABC transporter [K02011]
futC (Syncc8109_0736): ATPase [K02010; EC 7.2.2.7]
Syncc8109_1252: ATPase [K10111; EC 7.5.2.-]
Syncc8109_0562: ATPase [K10112; EC 7.5.2.-]
Syncc8109_1255: ABC transporter, likely sugar solute binding protein [K10236]
Syncc8109_1254: ABC transporter for possibly for trehalose/maltose, membrane component [K10237]
Syncc8109_1253: ABC transporter, likely for trehalose/maltose, membrane component [K10238]
Syncc8109_0131: Twin-arginine translocation pathway signal [K17244]
lacF (Syncc8109_1221): lactose transport system permease protein [K17245]
Syncc8109_2033: putative permease protein of sugar ABC transporter [K17246]
Syncc8109_0201: putative ABC transporter [K02067]
Syncc8109_2184: hypothetical protein [K02066]
Syncc8109_0200: ATPase [K02065]
Syncc8109_1378: ABC transporter, substrate binding protein, phosphate [K02040]
Syncc8109_1542: Periplasmic phosphate binding protein [K02040]
pstC (Syncc8109_1267): Phosphate ABC transporter, permease protein PstC [K02037]
pstA (Syncc8109_1266): Phosphate transport system permease protein 2 [K02038]
Syncc8109_1265: Phosphate transport system permease protein 1 [K02036; EC 7.3.2.1]
Syncc8109_1394: Phosphonate-binding periplasmic protein [K02044]
Syncc8109_1396: putative phosphonate ABC transporter [K02042]
Syncc8109_1395: ATPase [K02041; EC 7.3.2.2]
hisJ (Syncc8109_0877): extracellular solute-binding protein, family 3 [K09969]
batB (Syncc8109_0878): Amino acid ABC transporter, permease protein, 3-TM region, His/Glu/Gln/Arg/opine [K09970]
hisM (Syncc8109_0879): Amino acid ABC transporter, permease protein, 3-TM region, His/Glu/Gln/Arg/opine [K09971]
glnQ (Syncc8109_0880): ATPase [K09972; EC 7.4.2.1]
urtA1 (Syncc8109_2679): putative urea ABC transporter, urea binding protein [K11959]
urtB (Syncc8109_2678): putative urea ABC transporter [K11960]
urtC (Syncc8109_2677): Putative membrane protein of ABC transport system [K11961]
urtD (Syncc8109_2676): Putative ATP-binding subunit of urea ABC transport system [K11962]
urtE (Syncc8109_2675): Putative ATP-binding subunit of urea ABC transport system [K11963]
Syncc8109_1173: ABC transporter, substrate binding protein, possibly Mn [K11601]
Syncc8109_1176: ABC transporter component, possibly Mn transport [K11602]
Syncc8109_1174: ATPase [K11603; EC 7.2.2.5]
Syncc8109_1468: BioY protein [K03523]
Syncc8109_2119: putative cobalt transport protein [K16785]
Syncc8109_2484: ATPase [K16786; EC 7.-.-.-]
Syncc8109_1405: ATPase [K16787; EC 7.-.-.-]
Syncc8109_0106: ABC transporter, ATP binding protein [K09691; EC 7.5.2.14]
Syncc8109_1443: putative permease [K11720]
Syncc8109_1444: ATPase [K06861; EC 7.5.2.5]
Syncc8109_1534: ATPase [K18889]
Syncc8109_1717: ATPase [K18890]
Syncc8109_0092: putative multidrug efflux ABC transporter [K11004]
Syncc8109_2354: ATPase [K02471]

This pathway is ABC transporters - Synechococcus sp. WH 8109.
KEGG pathway syh02010
Class: Environmental Information Processing > Membrane transport
